superpathway of fatty acid biosynthesis II (plant) in Zea mays
Subsystem of Zea_mays_SEED_model (pascalschlaepferprivate/fba_model_tests), a genome-scale metabolic model of Zea mays. It holds 12 reactions and 15 genes.
The model file names no subsystems; reactions are grouped by the subsystem or pathway that their identifiers have in BiGG, VMH, KEGG or MetaCyc, so a group may be only a fragment of its pathway.

- O-(S-3R-hydroxyhexadecanoylpantetheine-4'-phosphoryl)-L-serine residue <=> H2O + H+ + (2E)-Hexadecenoyl-[acp] in the stroma_0. (3R)-3-hydroxypalmitoyl-[acyl-carrier protein] hydro-lyase (hexadec-2-enoyl-[acyl-carrier protein]-forming) (EC 4.2.1.61), encoded by LOC100283232 [GRMZM2G055667] or LOC100273566 [GRMZM2G024482].
- NADH + H+ + (2E)-Hexadecenoyl-[acp] <=> NAD + Palmitoyl-ACP in the stroma_0. trans hexadecenoyl acp reductase d0 (EC 1.3.1.9), encoded by LOC100193519 [GRMZM2G070422] or GRMZM2G125052.
- H2O + Palmitoyl-ACP <=> Palmitate + ACP in the stroma_0. fatty-acyl-ACP hydrolase (EC 3.1.2.14), encoded by LOC100283590 [GRMZM2G007489] or LOC103638097 [GRMZM5G829544] or LOC100284999 [GRMZM2G079308].
- Malonyl-acyl-carrierprotein- + Myristoyl-ACP <=> CO2 + 3-oxohexadecanoyl-acp + ACP in the stroma_0. 3-oxo-palmitoyl-[acyl-carrier protein] synthase (EC 2.3.1.41), encoded by LOC100279707 [GRMZM2G012863] or LOC100279917 [GRMZM2G135498].
- NADP + O-(S-3R-hydroxyhexadecanoylpantetheine-4'-phosphoryl)-L-serine residue <=> NADPH + H+ + 3-oxohexadecanoyl-acp in the stroma_0. 3-oxo-palmitoyl-[acyl-carrier protein] reductase (EC 1.1.1.100), encoded by LOC103646607 [GRMZM2G351023] or LOC100274506 [GRMZM2G043602] or LOC100273168 [GRMZM2G099696].
- 2 H+ + Malonyl-CoA + Palmitoyl-ACP <=> CoA + CO2 + 3-Oxostearoyl-[acp] in the stroma_0. 3-oxo-stearoyl-[acyl-carrier protein] synthase (EC 2.3.1.41), encoded by (LOC100279707 [GRMZM2G012863] or LOC100279917 [GRMZM2G135498]) or (LOC100383498 [GRMZM2G152105] or LOC100193451 [GRMZM2G124335] or LOC100280304 [GRMZM2G072205]).
- (R)-3-Hydroxydecanoyl-[acyl-carrier protein] <=> H2O + O-(S-2E-decenoylpantetheine-4'-phosphoryl)-L-serine residue in the stroma_0. beta hydroxydecanoyl thioester dehydrase d0 (EC 4.2.1.60), encoded by LOC100283232 [GRMZM2G055667] or LOC100273566 [GRMZM2G024482].
- NAD + Decanoyl-ACP <=> NADH + H+ + O-(S-2E-decenoylpantetheine-4'-phosphoryl)-L-serine residue in the stroma_0. trans-delta2-decenoyl-[acp]-reductase (EC 1.3.1.9), encoded by GRMZM2G125052 or LOC100193519 [GRMZM2G070422].
- NADPH + H+ + Acetoacetyl-ACP <=> NADP + Beta-3-hydroxybutyryl-ACPs in the stroma_0. acetoacetyl-[acyl-carrier protein] reductase (EC 1.1.1.100), encoded by LOC103646607 [GRMZM2G351023] or LOC100274506 [GRMZM2G043602] or LOC100273168 [GRMZM2G099696].
- NADP + 3-Hydroxy-octanoyl-ACPs <=> NADPH + H+ + 3-oxooctanoyl-acp in the stroma_0. 3-oxo-octanoyl-[acyl-carrier protein] reductase (EC 1.1.1.100), encoded by LOC103646607 [GRMZM2G351023] or LOC100274506 [GRMZM2G043602] or LOC100273168 [GRMZM2G099696].
- NADH + H+ + Crotonyl-ACPs <=> NAD + Butyryl-ACP in the stroma_0. crotonyl-[acp] reductase (EC 1.3.1.9), encoded by GRMZM2G125052 or LOC100193519 [GRMZM2G070422].
- NAD + Myristoyl-ACP <=> NADH + 2 H+ + (2E)-Tetradecenoyl-[acp] in the stroma_0. trans tetradec 2 enoyl acp reductase d0 (EC 1.3.1.9), encoded by GRMZM2G125052 or LOC100193519 [GRMZM2G070422].

Genes: LOC100193519, GRMZM2G125052, LOC100283590, LOC103638097, LOC100284999, LOC100283232, LOC100273566, LOC103646607, LOC100274506, LOC100273168, LOC100279707, LOC100279917, LOC100383498, LOC100193451, LOC100280304